One subsystem of Path2Models BMID000000141507, a genome-scale metabolic model of Sulfolobus islandicus (strain M.16.4 / Kamchatka #3): 1 reaction and 5 genes.
The model assigns no subsystems; reactions are grouped by the KEGG pathway of their KEGG reaction, so a group may be only a fragment of its pathway. Arrows are two-way because the pipeline did not curate directions.

1. (S)-3-hydroxyacyl-CoA:NAD+ oxidoreductase, EC 1.1.1.157, 1.1.1.35
   H(+) + NADH(2-) + 3-oxoadipyl-CoA(5-) ⇌ 3-hydroxyadipyl-CoA + NAD(+)  (intracellular)
   Genes: M164_RS11830 or M164_RS12200 or MetaCyc_GI01_322_MONOMER or MetaCyc_GI01_873_MONOMER or MetaCyc_GI01_1530_MONOMER

Genes: M164_RS11830, M164_RS12200, MetaCyc_GI01_322_MONOMER, MetaCyc_GI01_873_MONOMER, MetaCyc_GI01_1530_MONOMER

Subsystem: Caprolactam degradation